Fatty acid metabolism - Actinobaculum sp. 313
KEGG pathway actt01212
Organism: Actinobaculum sp. 313 (Prokaryotes > Bacteria > Actinomycetota > Actinobaculum)
Projected from a reference pathway through KEGG orthologs, so not all of it need apply to this organism.
Class: Pathway map

Reactions
* Hexadecanoic acid => Palmitoyl-CoA. ATP + Hexadecanoic acid + CoA <=> AMP + Palmitoyl-CoA + Diphosphate (R01280, EC 6.2.1.3). Catalysed by long-chain-fatty-acid---CoA ligase: DDD63_03110, DDD63_07455, DDD63_08215.

Modules complete in this genome
* beta-Oxidation, acyl-CoA synthesis (M00086)
